Butanoate metabolism in Haemophilus influenzae F3047
Subsystem of Path2Models BMID000000141952, a genome-scale metabolic model of Haemophilus influenzae F3047. It holds 4 reactions and 14 genes.
The model assigns no subsystems; reactions are grouped by the KEGG pathway of their KEGG reaction, so a group may be only a fragment of its pathway. Arrows are two-way because the pipeline did not curate directions.

1. Succinate:ubiquinone oxidoreductase, EC 1.3.5.1
   succinate(2-) + Ubiquinone <=> Ubiquinol + fumarate(2-)  (intracellular)
   Genes: HICON_05690 or HICON_05700 or HICON_05710 or HICON_05720
   KEGG R02164

2. pyruvate:pyruvate acetaldehydetransferase (decarboxylating), EC 2.2.1.6, 4.1.3.18
   H(+) + 2 pyruvate <=> CO(2) + 2-acetyllactate  (intracellular)
   Genes: HICON_00170 or HICON_00180 or HICON_06610 or MetaCyc_GJ9O_1624_MONOMER or MetaCyc_GJ9O_1625_MONOMER
   KEGG R00006, R00226

3. pyruvate:ferredoxin 2-oxidoreductase (CoA-acetylating), EC 1.2.7.-, 1.2.7.1
   H(+) + CO(2) + reduced ferredoxin + acetyl-CoA(4-) <=> CoA + oxidized ferredoxin + pyruvate  (intracellular)
   Genes: HICON_12950 or HICON_14660 or HICON_14670 or HICON_14680
   KEGG R01196

4. Acetyl-CoA:formate C-acetyltransferase, EC 1.97.1.4, 2.3.1.54
   CoA + pyruvate <=> acetyl-CoA(4-) + formate  (intracellular)
   Genes: HICON_12950 or HICON_14660 or HICON_14670 or HICON_14680 or MetaCyc_GJ9O_1060_MONOMER
   KEGG R00212

Genes: HICON_00170, HICON_00180, HICON_06610, MetaCyc_GJ9O_1624_MONOMER, MetaCyc_GJ9O_1625_MONOMER, HICON_12950, HICON_14660, HICON_14670, HICON_14680, MetaCyc_GJ9O_1060_MONOMER, HICON_05690, HICON_05700, HICON_05710, HICON_05720